A KEGG organism pathway
Organism: Haemophilus influenzae 477 (Prokaryotes > Bacteria > other Gammaproteobacteria > Haemophilus)
Projected from a reference pathway through KEGG orthologs, so not all of it need apply to this organism.

[Reaction sequence 1]
(1) UDP-N-acetyl-alpha-D-glucosamine => UDP-3-O-(3-hydroxytetradecanoyl)-N-acetylglucosamine. (3R)-3-Hydroxytetradecanoyl-[acyl-carrier protein] + UDP-N-acetyl-alpha-D-glucosamine <=> Acyl-carrier protein + UDP-3-O-(3-hydroxytetradecanoyl)-N-acetylglucosamine (R04567, EC 2.3.1.129). Catalysed by UDP-N-acetylglucosamine acyltransferase: lpxA (NTHI477_00671).
(2) UDP-3-O-(3-hydroxytetradecanoyl)-N-acetylglucosamine => UDP-3-O-(3-hydroxytetradecanoyl)-D-glucosamine. UDP-3-O-(3-hydroxytetradecanoyl)-N-acetylglucosamine + H2O <=> UDP-3-O-(3-hydroxytetradecanoyl)-D-glucosamine + Acetate (R04587, EC 3.5.1.108). Catalysed by UDP-3-O-[3-hydroxymyristoyl] N-acetylglucosamine deacetylase: lpxC (NTHI477_00593).
(3) UDP-3-O-(3-hydroxytetradecanoyl)-D-glucosamine => UDP-2,3-bis(3-hydroxytetradecanoyl)glucosamine. UDP-3-O-(3-hydroxytetradecanoyl)-D-glucosamine + (3R)-3-Hydroxytetradecanoyl-[acyl-carrier protein] <=> UDP-2,3-bis(3-hydroxytetradecanoyl)glucosamine + Acyl-carrier protein (R04550, EC 2.3.1.191). Catalysed by UDP-3-O-[3-hydroxymyristoyl] glucosamine N-acyltransferase: lpxD (NTHI477_00796).
(4) UDP-2,3-bis(3-hydroxytetradecanoyl)glucosamine => Lipid X. UDP-2,3-bis(3-hydroxytetradecanoyl)glucosamine + H2O <=> UMP + Lipid X (R04549, EC 3.6.1.54). Catalysed by UDP-2,3-diacylglucosamine hydrolase: lpxH (NTHI477_00972).
(5) UDP-2,3-bis(3-hydroxytetradecanoyl)glucosamine + Lipid X => Lipid A disaccharide. UDP-2,3-bis(3-hydroxytetradecanoyl)glucosamine + Lipid X <=> UDP + Lipid A disaccharide (R04606, EC 2.4.1.182). Catalysed by lipid-A-disaccharide synthase: lpxB (NTHI477_00672).
(6) Lipid A disaccharide => 2,3,2'3'-Tetrakis(3-hydroxytetradecanoyl)-D-glucosaminyl-1,6-beta-D-glucosamine 1,4'-bisphosphate. ATP + Lipid A disaccharide <=> ADP + 2,3,2'3'-Tetrakis(3-hydroxytetradecanoyl)-D-glucosaminyl-1,6-beta-D-glucosamine 1,4'-bisphosphate (R04657, EC 2.7.1.130). Catalysed by tetraacyldisaccharide 4'-kinase: lpxK (NTHI477_01088).
(7) 2,3,2'3'-Tetrakis(3-hydroxytetradecanoyl)-D-glucosaminyl-1,6-beta-D-glucosamine 1,4'-bisphosphate => 3-Deoxy-D-manno-octulosonyl-lipid IV(A). 2,3,2'3'-Tetrakis(3-hydroxytetradecanoyl)-D-glucosaminyl-1,6-beta-D-glucosamine 1,4'-bisphosphate + CMP-3-deoxy-D-manno-octulosonate <=> 3-Deoxy-D-manno-octulosonyl-lipid IV(A) + CMP (R04658, EC 2.4.99.12). Catalysed by 3-deoxy-D-manno-octulosonic-acid transferase: waaA (NTHI477_01752).
(8) 3-Deoxy-D-manno-octulosonyl-lipid IV(A) => KDO2-lipid IVA. 3-Deoxy-D-manno-octulosonyl-lipid IV(A) + CMP-3-deoxy-D-manno-octulosonate <=> KDO2-lipid IVA + CMP (R05074, EC 2.4.99.13). Catalysed by 3-deoxy-D-manno-octulosonic-acid transferase: waaA.
(9) KDO2-lipid IVA => Lauroyl-KDO2-lipid IV(A). Dodecanoyl-[acyl-carrier protein] + KDO2-lipid IVA <=> Lauroyl-KDO2-lipid IV(A) + Acyl-carrier protein (R05146, EC 2.3.1.241). Catalysed by Kdo2-lipid IVA lauroyltransferase/acyltransferase: htrB (NTHI477_00127).
(10) Lauroyl-KDO2-lipid IV(A) => KDO2-lipid A. Tetradecanoyl-[acp] + Lauroyl-KDO2-lipid IV(A) <=> KDO2-lipid A + Acyl-carrier protein (R05075, EC 2.3.1.243). Catalysed by lauroyl-Kdo2-lipid IVA myristoyltransferase: msbB (NTHI477_01231).

[Further reactions]
  3-Deoxy-D-manno-octulosonyl-lipid IV(A) => 4-O-Phospho-alpha-Kdo-(2->6)-lipid IVA. 3-Deoxy-D-manno-octulosonyl-lipid IV(A) + ATP <=> 4-O-Phospho-alpha-Kdo-(2->6)-lipid IVA + ADP (R09767, EC 2.7.1.166). Catalysed by 3-deoxy-D-manno-octulosonic acid kinase: kdkA (NTHI477_01300).
  (9Z)-Hexadec-9-enoyl-KDO2-lipid IV(A) => Palmitoleoyl-myristoyl-KDO2-lipid A. Tetradecanoyl-[acp] + (9Z)-Hexadec-9-enoyl-KDO2-lipid IV(A) <=> Palmitoleoyl-myristoyl-KDO2-lipid A + Acyl-carrier protein (R12197, EC 2.3.1.243). Catalysed by lauroyl-Kdo2-lipid IVA myristoyltransferase: msbB.
  Octadecanoyl-[acyl-carrier protein] + H. pylori KDO2-lipid IVA <=> Stearoyl-KDO2-lipid IVA + Acyl-carrier protein (R12193, EC 2.3.1.-). Catalysed by Kdo2-lipid IVA lauroyltransferase/acyltransferase: htrB.
  3-Deoxy-D-manno-octulosonyl-lipid IV(A) + CMP-3-deoxy-D-manno-octulosonate <=> Di[3-deoxy-D-manno-octulosonyl]-lipid IV(A) + CMP (R06285, EC 2.4.99.13). Catalysed by 3-deoxy-D-manno-octulosonic-acid transferase: waaA.

[Other genes on the map]
  rfaF (NTHI477_00627): ADP-heptose--LPS heptosyltransferase 2 [K02843; EC 2.4.99.24]

Name of this pathway: Lipopolysaccharide biosynthesis - Haemophilus influenzae 477
KEGG pathway hiw00540
Class: Metabolism > Glycan biosynthesis and metabolism

[Modules complete in this genome]
  KDO2-lipid A biosynthesis, Raetz pathway, LpxL-LpxM type (M00060)
